Ribosome - Burkholderia mallei ATCC 23344
KEGG pathway bma03010
Organism: Burkholderia mallei ATCC 23344 (Prokaryotes > Bacteria > Betaproteobacteria > Burkholderia)
Genes are placed on KEGG's reference pathway by orthology. The organism may not use every step.
Class: Genetic Information Processing > Translation

Genes
rrsA (16S_rRNA-1): 16S ribosomal RNA [K01977]
rrsB (16S_rRNA-2): 16S ribosomal RNA [K01977]
rrsC (BMAA_Bm16SC): 16S ribosomal RNA [K01977]
rrsD (BMAA_Bm16SD): 16S ribosomal RNA [K01977]
rrlB (23S_rRNA): 23S ribosomal RNA [K01980]
rrlC (BMAA_Bm23SC): 23S ribosomal RNA [K01980]
rrlD (BMAA_Bm23SD): 23S ribosomal RNA [K01980]
rrfB (5S_rRNA): 5S ribosomal RNA [K01985]
rrfC (BMAA_Bm5SC): 5S ribosomal RNA [K01985]
rrfD (BMAA_Bm5SD): 5S ribosomal RNA [K01985]
rpsA (BMA0428): ribosomal protein S1 [K02945]
rpsB (BMA1555): ribosomal protein S2 [K02967]
rpsC (BMA2626): ribosomal protein S3 [K02982]
rpsD (BMA2607): ribosomal protein S4 [K02986]
rpsE (BMA2615): ribosomal protein S5 [K02988]
rpsF (BMA1404): ribosomal protein S6 [K02990]
rpsG (BMA2636): ribosomal protein S7 [K02992]
rpsH (BMA2618): ribosomal protein S8 [K02994]
rpsI (BMA2342): ribosomal protein S9 [K02996]
rpsJ (BMA2633): ribosomal protein S10 [K02946]
rpsK (BMA2608): ribosomal protein S11 [K02948]
rpsL (BMA2637): ribosomal protein S12 [K02950]
rpsM (BMA2609): ribosomal protein S13 [K02952]
rpsN (BMA2619): ribosomal protein S14 [K02954]
rpsO (BMA1835): ribosomal protein S15 [K02956]
rpsP (BMA0403): ribosomal protein S16 [K02959]
rpsQ (BMA2623): ribosomal protein S17 [K02961]
rpS18 (BMA1402): ribosomal protein S18 [K02963]
rpsS (BMA2628): ribosomal protein S19 [K02965]
rpsT (BMA0377): ribosomal protein S20 [K02968]
rpsU-1 (BMA2872): ribosomal protein S21 [K02970]
rpsU-2 (BMAA0336): ribosomal protein S21 [K02970]
rpsU-3 (BMAA0896): ribosomal protein S21 [K02970]
rplA (BMA2644): ribosomal protein L1 [K02863]
rplB (BMA2629): ribosomal protein L2 [K02886]
rplC (BMA2632): ribosomal protein L3 [K02906]
rplD (BMA2631): ribosomal protein L4 [K02926]
rplE (BMA2620): ribosomal protein L5 [K02931]
rplF (BMA2617): ribosomal protein L6 [K02933]
rplI (BMA1401): ribosomal protein L9 [K02939]
rpL10 (BMA2643): ribosomal protein L10 [K02864]
rplK (BMA2645): ribosomal protein L11 [K02867]
rplL (BMA2642): ribosomal protein L7/L12 [K02935]
rplM (BMA2341): ribosomal protein L13 [K02871]
rplN (BMA2622): ribosomal protein L14 [K02874]
rplO (BMA2613): ribosomal protein L15 [K02876]
rplP (BMA2625): ribosomal protein L16 [K02878]
rplQ (BMA2604): ribosomal protein L17 [K02879]
rplR (BMA2616): ribosomal protein L18 [K02881]
rplS (BMA0400): ribosomal protein L19 [K02884]
rplT (BMA1093): ribosomal protein L20 [K02887]
rplU (BMA2523): ribosomal protein L21 [K02888]
rplV (BMA2627): ribosomal protein L22 [K02890]
rplW (BMA2630): ribosomal protein L23 [K02892]
rplX (BMA2621): ribosomal protein L24 [K02895]
rplY (BMA3121): ribosomal protein L25 [K02897]
rpmA (BMA2522): ribosomal protein L27 [K02899]
rpmB (BMA2231): ribosomal protein L28 [K02902]
rpmC (BMA2624): ribosomal protein L29 [K02904]
rpmD (BMA2614): ribosomal protein L30 [K02907]
rpmE (BMA1369): ribosomal protein L31 [K02909]
rpmF (BMA0528): ribosomal protein L32 [K02911]
rpmG (BMA2232): ribosomal protein L33 [K02913]
rpmH (BMA3400): ribosomal protein L34 [K02914]
rpmI (BMA1094): ribosomal protein L35 [K02916]
rpmJ (BMA2610): ribosomal protein L36 [K02919]
